AGORA2 Klebsiella pneumoniae subsp pneumoniae KPNIH7: Cholesterol metabolism
Organism: Klebsiella pneumoniae subsp pneumoniae KPNIH7
6 reactions and 11 genes.
Reactions are grouped by the subsystem they have in other AGORA2 strains.

1. Dimethylallyltranstransferase, EC 2.5.1.1
   Dimethylallyl diphosphate + Isopentenyl diphosphate -> Geranyl diphosphate + Diphosphate  (cytoplasm)
   Genes: unknown genes and (WP_004151341.1 or KPNIH7_RS26790) and (WP_002918380.1 or KPNIH7_RS24010)
   Rhea 22411; KEGG R01658; MetaNetX MNXR97512

2. Geranyltranstransferase, EC 2.5.1.10
   Geranyl diphosphate + Isopentenyl diphosphate -> Farnesyl diphosphate + Diphosphate  (cytoplasm)
   Genes: (unknown gene and (KPNIH7_RS24010 or WP_002918380.1) and (KPNIH7_RS26790 or WP_004151341.1) and unknown gene) or KPNIH7_RS26790 or WP_004151341.1
   Rhea 19364; KEGG R02003; MetaNetX MNXR99634

3. Farnesyltranstransferase, EC 2.5.1.29
   Farnesyl diphosphate + Isopentenyl diphosphate -> 2-trans,6-trans,10-trans-geranylgeranyl diphosphate(3-) + Diphosphate  (cytoplasm)
   Genes: WP_002918380.1 or KPNIH7_RS24010
   MetaNetX MNXR55435

4. Farnesyltranstransferase (Trans, Trans, Cis-Geranylgeranyl Diphosphate-Generating), EC 2.5.1.-
   Farnesyl diphosphate + Isopentenyl diphosphate -> Diphosphate + trans,trans,cis-Geranylgeranyl diphosphate  (cytoplasm)
   Genes: KPNIH7_RS08165
   MetaNetX MNXR99666

5. Squalene epoxidase (nad[c])
   proton + Nicotinamide adenine dinucleotide - reduced + O2 + squalene -> (S)-2,3-epoxysqualene + Water + Nicotinamide adenine dinucleotide  (cytoplasm)
   Genes: WP_002882894.1 or WP_004151785.1 or WP_002907759.1 or WP_002907771.1
   MetaNetX MNXR4898

6. (S)-2,3-epoxysqualene synthase, EC 5.4.99.7
   lanosterol -> (S)-2,3-epoxysqualene  (cytoplasm)
   Genes: WP_004151233.1 or KPNIH7_RS21585
   MetaNetX MNXR3256